Cardiolipin Biosynthesis CL(14:0/15:0/i-16:0/i-16:0) (SMP0273976)

Organism: Mus musculus
Category: Metabolite Pathway / Metabolic

Description:
Cardiolipin (CL) is an important component of the inner mitochondrial membrane where it constitutes about 20% of the total lipid composition. It is essential for the optimal function of numerous enzymes that are involved in mitochondrial energy metabolism (Wikipedia). Cardiolipin biosynthesis occurs mainly in the mitochondria, but there also exists an alternative synthesis route for CDP-diacylglycerol that takes place in the endoplasmic reticulum. This second route may supplement this pathway. All membrane-localized enzymes are coloured dark green in the image. First, dihydroxyacetone phosphate (or glycerone phosphate) from glycolysis is used by the cytosolic enzyme glycerol-3-phosphate dehydrogenase [NAD(+)] to synthesize sn-glycerol 3-phosphate. Second, the mitochondrial outer membrane enzyme glycerol-3-phosphate acyltransferase esterifies an acyl-group to the sn-1 position of sn-glycerol 3-phosphate to form 1-acyl-sn-glycerol 3-phosphate (lysophosphatidic acid or LPA). Third, the enzyme 1-acyl-sn-glycerol-3-phosphate acyltransferase converts LPA into phosphatidic acid (PA or 1,2-diacyl-sn-glycerol 3-phosphate) by esterifying an acyl-group to the sn-2 position of the glycerol backbone. PA is then transferred to the inner mitochondrial membrane to continue cardiolipin synthesis. Fourth, magnesium-dependent phosphatidate cytidylyltransferase catalyzes the conversion of PA into CDP-diacylglycerol. Fifth, CDP-diacylglycerol--glycerol-3-phosphate 3-phosphatidyltransferase synthesizes phosphatidylglycerophosphate (PGP). Sixth, phosphatidylglycerophosphatase and protein-tyrosine phosphatase dephosphorylates PGP to form phosphatidylglycerol (PG). Last, cardiolipin synthase catalyzes the synthesis of cardiolipin by transferring a phosphatidyl group from a second CDP-diacylglycerol to PG. It requires a divalent metal cation cofactor.

Proteins:
Glycerol-3-phosphate dehydrogenase [NAD(+)], cytoplasmic (Gpd1, P13707); Glycerol-3-phosphate dehydrogenase [NAD(+)], cytoplasmic (Gpd1, Q5DTS5); 1-Acyl-sn-glycerol-3-phosphate acyltransferase epsilon (Agpat5, Q9D1E8); 1-acyl-sn-glycerol-3-phosphate acyltransferase epsilon (Agpat5, Q8CGN6); Phosphatidate cytidylyltransferase 2 (Cds2, Q99L43); Phosphatidate cytidylyltransferase 2 (Cds2, Q6NSU1); CDP-diacylglycerol--glycerol-3-phosphate 3-phosphatidyltransferase, mitochondrial (Pgs1, Q8BHF7); CDP-diacylglycerol--glycerol-3-phosphate 3-phosphatidyltransferase, mitochondrial (Pgs1, Q8R4R7); Phosphatidylglycerophosphatase and protein-tyrosine phosphatase 1 (Ptpmt1, Q66GT5); Phosphatidylglycerophosphatase and protein-tyrosine phosphatase 1 (Ptpmt1, Q9D622); Glycerol-3-phosphate acyltransferase; Cardiolipin synthase

Genes in the diagram:
Gpam, Crls1

Metabolites:
CDP-DG(14:0/15:0); CDP-DG(i-16:0/i-16:0); Coenzyme A; Cytidine monophosphate; Cytidine triphosphate; Dihydroxyacetone phosphate; Glycerol 3-phosphate; Hydrogen Ion; LysoPA(14:0/0:0); NAD; NADH; PA(14:0/15:0); Pentadecanoyl-CoA; PG(16:0/16:0); PGP(14:0/15:0); Phosphate; Pyrophosphate; Tetradecanoyl-CoA ; Water

Reactions among these elements:
1. Dihydroxyacetone phosphate + NADH => Glycerol 3-phosphate + NAD; enzyme: Glycerol-3-phosphate dehydrogenase [NAD(+)], cytoplasmic (Gpd1)
2. CDP-DG(14:0/15:0) + Glycerol 3-phosphate => PGP(14:0/15:0) + Cytidine monophosphate; enzyme: CDP-diacylglycerol--glycerol-3-phosphate 3-phosphatidyltransferase, mitochondrial
3. Tetradecanoyl-CoA  + Glycerol 3-phosphate => Coenzyme A + LysoPA(14:0/0:0); enzyme: Glycerol-3-phosphate acyltransferase (Gpam), glycerol-3-phosphate acyltransferase
4. LysoPA(14:0/0:0) + Pentadecanoyl-CoA => Coenzyme A + PA(14:0/15:0); enzyme: 1-Acyl-sn-glycerol-3-phosphate acyltransferase epsilon

References:
PMID 3027100, PMID 3755721, PMID 3015943, PMID 1721057, PMID 16682971, PMID 16141072